# Cardiolipin Biosynthesis CL(22:5(4Z,7Z,10Z,13Z,16Z)/18:4(6Z,9Z,12Z,15Z)/22:5(4Z,7Z,10Z,13Z,16Z)/14:0) (SMP0244783)

Organism: Homo sapiens
Category: Metabolite Pathway / Metabolic

## Description
Cardiolipin (CL) is an important component of the inner mitochondrial membrane where it constitutes about 20% of the total lipid composition. It is essential for the optimal function of numerous enzymes that are involved in mitochondrial energy metabolism (Wikipedia). Cardiolipin biosynthesis occurs mainly in the mitochondria, but there also exists an alternative synthesis route for CDP-diacylglycerol that takes place in the endoplasmic reticulum. This second route may supplement this pathway. All membrane-localized enzymes are coloured dark green in the image. First, dihydroxyacetone phosphate (or glycerone phosphate) from glycolysis is used by the cytosolic enzyme glycerol-3-phosphate dehydrogenase [NAD(+)] to synthesize sn-glycerol 3-phosphate. Second, the mitochondrial outer membrane enzyme glycerol-3-phosphate acyltransferase esterifies an acyl-group to the sn-1 position of sn-glycerol 3-phosphate to form 1-acyl-sn-glycerol 3-phosphate (lysophosphatidic acid or LPA). Third, the enzyme 1-acyl-sn-glycerol-3-phosphate acyltransferase converts LPA into phosphatidic acid (PA or 1,2-diacyl-sn-glycerol 3-phosphate) by esterifying an acyl-group to the sn-2 position of the glycerol backbone. PA is then transferred to the inner mitochondrial membrane to continue cardiolipin synthesis. Fourth, magnesium-dependent phosphatidate cytidylyltransferase catalyzes the conversion of PA into CDP-diacylglycerol. Fifth, CDP-diacylglycerol--glycerol-3-phosphate 3-phosphatidyltransferase synthesizes phosphatidylglycerophosphate (PGP). Sixth, phosphatidylglycerophosphatase and protein-tyrosine phosphatase dephosphorylates PGP to form phosphatidylglycerol (PG). Last, cardiolipin synthase catalyzes the synthesis of cardiolipin by transferring a phosphatidyl group from a second CDP-diacylglycerol to PG. It requires a divalent metal cation cofactor.

## Reactions among these elements
1. Dihydroxyacetone phosphate + NADH => Glycerol 3-phosphate + NAD; catalysed by Glycerol-3-phosphate dehydrogenase [NAD(+)], cytoplasmic (GPD1)
2. Osbondoyl-CoA + Glycerol 3-phosphate => Coenzyme A + LysoPA(22:5(4Z,7Z,10Z,13Z,16Z)/0:0); catalysed by Glycerol-3-phosphate acyltransferase (GPAM)

## Proteins
Glycerol-3-phosphate dehydrogenase [NAD(+)], cytoplasmic (GPD1, P21695); 1-Acyl-sn-glycerol-3-phosphate acyltransferase epsilon (AGPAT5, Q9NUQ2); Phosphatidate cytidylyltransferase 2 (CDS2, O95674); CDP-diacylglycerol--glycerol-3-phosphate 3-phosphatidyltransferase, mitochondrial (PGS1, Q32NB8); Phosphatidylglycerophosphatase and protein-tyrosine phosphatase 1 (PTPMT1, Q8WUK0); Cardiolipin synthase (CRLS1, Q9UJA2); Glycerol-3-phosphate acyltransferase

## Genes in the diagram
GPAM

## Metabolites
Coenzyme A; Cytidine monophosphate; Cytidine triphosphate; Dihydroxyacetone phosphate; Glycerol 3-phosphate; Hydrogen Ion; LysoPA(22:5(4Z,7Z,10Z,13Z,16Z)/0:0); NAD; NADH; Osbondoyl-CoA; PA(22:5(4Z,7Z,10Z,13Z,16Z)/18:4(6Z,9Z,12Z,15Z)); PG(16:0/16:0); Phosphate; Pyrophosphate; Stearidonoyl-CoA; Water

## References
PMID 16678169, PMID 21173190, PMID 22409430, PMID 16460752, PMID 24549054, PMID 7772607, PMID 14702039, PMID 17974005